One subsystem of clustergrams (jdtibochab/sensitivityAnalysis), a genome-scale metabolic model of Saccharomyces cerevisiae S288C: 44 reactions and 4 genes.

1. 3  4 hydroxyphenyl pyruvate peroxisomal transport via proton symport
   3-(4-Hydroxyphenyl)pyruvate [cytosol] + H+ [cytosol] <-> 3-(4-Hydroxyphenyl)pyruvate [peroxisome] + H+ [peroxisome]

2. 4 hydroxy 2 oxoglutarate peroxisomal transport via diffusion
   4 Hydroxy 2 oxoglutarate [cytosol] <-> 4 Hydroxy 2 oxoglutarate [peroxisome]

3. Acetylcarnitine transport out of peroxisome
   O Acetylcarnitine [peroxisome] -> O Acetylcarnitine [cytosol]

4. Acetate transport  peroxisomal
   Acetate [cytosol] <-> Acetate [peroxisome]

5. AKG transporter  peroxisome
   2-Oxoglutarate [cytosol] <-> 2-Oxoglutarate [peroxisome]

6. Aspartate glutamate peroxisomal shuttle
   L-Aspartate [cytosol] + L-Glutamate [peroxisome] <-> L-Glutamate [cytosol] + L-Aspartate [peroxisome]

7. AMPATP transporter  peroxisomal
   ATP [cytosol] + AMP [peroxisome] + H+ [peroxisome] -> AMP [cytosol] + H+ [cytosol] + ATP [peroxisome]
   Genes: ANT1

8. ADPATP transporter  peroxisomal
   ATP [cytosol] + ADP [peroxisome] + H+ [peroxisome] -> ADP [cytosol] + H+ [cytosol] + ATP [peroxisome]
   Genes: ANT1

9. CO2 peroxisomal transport
   CO2 [cytosol] <-> CO2 [peroxisome]

10. Carnitine acetylcarnitine carrier  peroxisomal
   L-Carnitine [cytosol] + O Acetylcarnitine [peroxisome] -> O Acetylcarnitine [cytosol] + L-Carnitine [peroxisome]

11. Carnitine transport into peroxsiome
   L-Carnitine [cytosol] -> L-Carnitine [peroxisome]

12. Cystathione peroxisomal transport
   L-Cystathionine [cytosol] <-> L-Cystathionine [peroxisome]

13. L erythro 4 hydroxyglutamate peroxisomal transport via diffusion
   L erythro 4 Hydroxyglutamate [cytosol] <-> L erythro 4 Hydroxyglutamate [peroxisome]

14. Fatty acid peroxisomal transport
   Decanoate (n-C10:0) [cytosol] -> Decanoate (n-C10:0) [peroxisome]

15. Fatty acid peroxisomal transport
   Dodecanoate (n-C12:0) [cytosol] -> Dodecanoate (n-C12:0) [peroxisome]

16. Fatty acid peroxisomal transport via ABC system
   Tetradecanoyl-CoA (n-C14:0CoA) [cytosol] + ATP [peroxisome] + H2O [peroxisome] -> ADP [peroxisome] + H+ [peroxisome] + Phosphate [peroxisome] + Tetradecanoyl-CoA (n-C14:0CoA) [peroxisome]
   Genes: PXA1 and PXA2

17. Fatty acid peroxisomal transport
   Tetradecanoate (n-C14:0) [cytosol] -> Tetradecanoate (n-C14:0) [peroxisome]

18. Fatty acid peroxisomal transport via ABC system
   Tetradecenoyl-CoA (n-C14:1CoA) [cytosol] + ATP [peroxisome] + H2O [peroxisome] -> ADP [peroxisome] + H+ [peroxisome] + Phosphate [peroxisome] + Tetradecenoyl-CoA (n-C14:1CoA) [peroxisome]
   Genes: PXA1 and PXA2

19. Fatty acid peroxisomal transport
   Tetradecenoate (n-C14:1) [cytosol] -> Tetradecenoate (n-C14:1) [peroxisome]

20. Fatty acyl CoA peroxisomal transport via ABC system
   Palmitoyl-CoA (n-C16:0CoA) [cytosol] + ATP [peroxisome] + H2O [peroxisome] -> ADP [peroxisome] + H+ [peroxisome] + Phosphate [peroxisome] + Palmitoyl-CoA (n-C16:0CoA) [peroxisome]
   Genes: PXA1 and PXA2

21. Fatty acid peroxisomal transport
   Hexadecanoate (n-C16:0) [cytosol] -> Hexadecanoate (n-C16:0) [peroxisome]

22. Fatty acyl CoA peroxisomal transport via ABC system
   Hexadecenoyl-CoA (n-C16:1CoA) [cytosol] + ATP [peroxisome] + H2O [peroxisome] -> ADP [peroxisome] + H+ [peroxisome] + Hexadecenoyl-CoA (n-C16:1CoA) [peroxisome] + Phosphate [peroxisome]
   Genes: PXA1 and PXA2

23. Fatty acid peroxisomal transport
   Hexadecenoate (n-C16:1) [cytosol] -> Hexadecenoate (n-C16:1) [peroxisome]

24. Fatty acyl CoA transport via ABC system
   Stearoyl-CoA (n-C18:0CoA) [cytosol] + ATP [peroxisome] + H2O [peroxisome] -> ADP [peroxisome] + H+ [peroxisome] + Phosphate [peroxisome] + Stearoyl-CoA (n-C18:0CoA) [peroxisome]
   Genes: PXA1 and PXA2

25. Fatty acyl CoA peroxisomal transport via ABC system
   Octadecenoyl-CoA (n-C18:1CoA) [cytosol] + ATP [peroxisome] + H2O [peroxisome] -> ADP [peroxisome] + H+ [peroxisome] + Octadecenoyl-CoA (n-C18:1CoA) [peroxisome] + Phosphate [peroxisome]
   Genes: PXA1 and PXA2

26. Fatty acyl CoA peroxisomal transport via ABC system
   Octadecynoyl CoA n C182CoA [cytosol] + ATP [peroxisome] + H2O [peroxisome] -> ADP [peroxisome] + H+ [peroxisome] + Phosphate [peroxisome] + Octadecynoyl CoA n C182CoA [peroxisome]
   Genes: PXA1 and PXA2

27. Fatty acid peroxisomal transport
   Tetracosanoate n C240 [cytosol] -> Tetracosanoate n C240 [peroxisome]
   Genes: FAT1

28. Fatty acid peroxisomal transport
   Hexacosanoate n C260 [cytosol] -> Hexacosanoate n C260 [peroxisome]
   Genes: FAT1

29. Fatty acid peroxisomal transport
   Octanoate (n-C8:0) [cytosol] -> Octanoate (n-C8:0) [peroxisome]

30. Glyoxylate transport  peroxisomal
   Glyoxylate [cytosol] <-> Glyoxylate [peroxisome]

31. H2O transport  peroxisomal
   H2O [cytosol] <-> H2O [peroxisome]

32. Homocysteine peroxisomal transport via proton symport
   H+ [cytosol] + L-Homocysteine [cytosol] <-> H+ [peroxisome] + L-Homocysteine [peroxisome]

33. Fatty acid intracellular transport
   Hexacosanoyl CoA n C260CoA [cytosol] <-> Hexacosanoyl CoA n C260CoA [peroxisome]

34. Ammonia peroxisomal transport
   Ammonium [cytosol] <-> Ammonium [peroxisome]

35. NMN peroxisomal transport via proton symport
   H+ [cytosol] + NMN [cytosol] <-> H+ [peroxisome] + NMN [peroxisome]

36. Phosphate peroxisomal transport via proton symport
   H+ [cytosol] + Phosphate [cytosol] <-> H+ [peroxisome] + Phosphate [peroxisome]

37. Pyruvate peroxisomal transport via proton symport
   H+ [cytosol] + Pyruvate [cytosol] <-> H+ [peroxisome] + Pyruvate [peroxisome]

38. Oxidized thioredoxin peroxisomal transport via diffusion
   Oxidized thioredoxin [cytosol] <-> Oxidized thioredoxin [peroxisome]

39. Reduced thioredoxin peroxisomal transport via diffusion
   Reduced thioredoxin [cytosol] <-> Reduced thioredoxin [peroxisome]

40. Fatty acid intracellular transport
   Tetracosanoyl CoA n C240CoA [cytosol] <-> Tetracosanoyl CoA n C240CoA [peroxisome]

41. Tyrosine peroxisomal transport via proton symport
   H+ [cytosol] + L-Tyrosine [cytosol] <-> H+ [peroxisome] + L-Tyrosine [peroxisome]

42. Citratemalate antiport into peroxisome
   L-Malate [cytosol] + Citrate [peroxisome] <-> Citrate [cytosol] + L-Malate [peroxisome]

43. Citrateisocitrate antiport into peroxisome
   Citrate [cytosol] + Isocitrate [peroxisome] <-> Isocitrate [cytosol] + Citrate [peroxisome]

44. Malateoxaloacetate shuttle
   Oxaloacetate [cytosol] + L-Malate [peroxisome] <-> L-Malate [cytosol] + Oxaloacetate [peroxisome]

Subsystem: Transport, Peroxisomal